Vitamin B2 metabolism in Bacteroides sartorii dnLKV3
Subsystem of AGORA2 Bacteroides sartorii dnLKV3, a genome-scale metabolic model of Bacteroides sartorii dnLKV3, version 2.01. It holds 11 reactions and 12 genes.

1. 3,4-Dihydroxy-2-butanone-4-phosphate synthase, EC 4.1.99.12
   D-ribulose 5-phosphate(2-) -> 3,4-dihydroxy-2-butanone 4-phosphate + Formate + proton  (cytosol)
   Genes: C802_RS12080 and (C802_RS14810 or C802_RS12080)

2. riboflavin synthase, EC 2.5.1.9
   4-(1-D-Ribitylamino)-5-aminouracil + 3,4-dihydroxy-2-butanone 4-phosphate -> 6,7-Dimethyl-8-(1-D-ribityl)lumazine + 2 Water + hydrogenphosphate  (cytosol)
   Genes: C802_RS10315

3. riboflavin synthase, EC 2.5.1.9
   2 6,7-Dimethyl-8-(1-D-ribityl)lumazine -> 4-(1-D-Ribitylamino)-5-aminouracil + Riboflavin  (cytosol)
   Genes: C802_RS08350

4. Riboflavin Kinase, EC 2.7.1.26
   ATP + Riboflavin -> ADP + FMN + proton  (cytosol)
   Genes: C802_RS18540 and C802_RS18540

5. FMN Adenylyltransferase, EC 2.7.7.2
   ATP + FMN + proton -> Flavin adenine dinucleotide oxidized + Diphosphate  (cytosol)
   Genes: C802_RS18540 and C802_RS18540

6. Ferroxidase, EC 1.16.3.1
   4 Fe2+ + 4 proton + O2 -> 4 Fe3+ + 2 Water  (cytosol)
   Genes: C802_RS20210

7. GTP cyclohydrolase II, EC 3.5.4.25
   GTP + 3 Water -> 2,5-Diamino-6-hydroxy-4-(5-phosphoribosylamino)-pyrimidine + Formate + 2 proton + Diphosphate  (cytosol)
   Genes: C802_RS12080

8. diaminohydroxyphosphoribosylaminopyrimidine deaminase, EC 3.5.4.26
   2,5-Diamino-6-hydroxy-4-(5-phosphoribosylamino)-pyrimidine + Water + proton -> 5-Amino-6-(5-phosphoribosylamino)uracil + Ammonium  (cytosol)
   Genes: C802_RS03345 and C802_RS03345

9. 5-amino-6-(5-phosphoribosylamino)uracil reductase, EC 1.1.1.193
   5-Amino-6-(5-phosphoribosylamino)uracil + proton + Nicotinamide adenine dinucleotide phosphate - reduced -> 5-Amino-6-(5-phosphoribitylamino)uracil + Nicotinamide adenine dinucleotide phosphate  (cytosol)
   Genes: C802_RS03345

10. GTP diphosphokinase, EC 2.7.6.5
   ATP + GTP -> AMP + Guanosine 3-diphosphate 5-triphosphate + proton  (cytosol)
   Genes: C802_RS05980 or C802_RS16030

11. 5-Nucleotidase (dTMP), EC 3.1.3.35, 3.1.3.5, 3.1.3.89
   Water + NMN -> hydrogenphosphate + N-Ribosylnicotinamide  (cytosol)
   Genes: C802_RS12105 or C802_RS08325 or C802_RS12100

Genes: C802_RS03345, C802_RS12080, C802_RS14810, C802_RS20210, C802_RS18540, C802_RS05980, C802_RS16030, C802_RS12105, C802_RS08325, C802_RS12100, C802_RS10315, C802_RS08350